One subsystem of Path2Models BMID000000140645, a genome-scale metabolic model of Bacillus pumilus (strain SAFR-032): 6 reactions.
The model assigns no subsystems; reactions are grouped by the KEGG pathway of their KEGG reaction, so a group may be only a fragment of its pathway. Arrows are two-way because the pipeline did not curate directions.

- H2O + 3-Hydroxy-5,9,17-trioxo-4,5:9,10-disecoandrosta-1(10),2-dien-4-oate <-> H(+) + 2-Hydroxy-cis-hex-2,4-dienoate + 9,17-dioxo-1,2,3,4,10,19-hexanorandrostan-5-oate in the intracellular. 4,5:9,10-diseco-3-hydroxy-5,9,17-trioxoandrosta-1(10),2-diene-4-oate hydrolase ( (2Z,4Z)-2-hydroxyhexa-2,4-dienoate-forming) (EC 3.7.1.17), no gene assigned. KEGG R09883.
- H(+) + 3-Hydroxy-5,9,17-trioxo-4,5:9,10-disecoandrosta-1(10),2-dien-4-oate <-> 3,4-dihydroxy-9,10-secoandrosta-1,3,5(10)-triene-9,17-dione + dioxygen in the intracellular. 3,4-Dihydroxy-9,10-secoandrosta-1,3,5(10)-triene-9,17-dione:oxygen 4,5-oxidoreductase (decyclizing) (EC 1.13.11.25), no gene assigned. KEGG R04597.
- H(+) + H2O + 3,4-dihydroxy-9,10-secoandrosta-1,3,5(10)-triene-9,17-dione + flavin mononucleotide <-> FMNH2 + dioxygen + 3-hydroxy-9,10-secoandrosta-1,3,5(10)-triene-9,17-dione in the intracellular. 3-hydroxy-9,10-secoandrosta-1,3,5(10)-triene-9,17-dione,FMNH2:oxygen oxidoreductase (EC 1.14.14.12), no gene assigned. KEGG R09819.
- 3-hydroxy-9,10-secoandrosta-1,3,5(10)-triene-9,17-dione <-> 9alpha-hydroxyandrosta-1,4-diene-3,17-dione in the intracellular. R09885, no gene assigned. KEGG R09885.
- H2O + 9alpha-hydroxyandrosta-1,4-diene-3,17-dione + NAD(+) <-> H(+) + NADH(2-) + androsta-1,4-diene-3,17-dione + dioxygen in the intracellular. androsta-1,4-diene-3,17-dione,NADH:oxygen oxidoreductase (9alpha-hydroxylating) (EC 1.14.13.142), no gene assigned. KEGG R09860.
- androstenedione + an oxidized electron acceptor <-> AH2 + androsta-1,4-diene-3,17-dione in the intracellular. androstenedione:acceptor Delta1-oxidoreductase (EC 1.3.99.4), no gene assigned. KEGG R09884.

Subsystem: Steroid degradation